A KEGG organism pathway
Organism: Mycobacterium tuberculosis UT205 (Prokaryotes > Bacteria > Actinomycetota > Mycobacterium)
Genes are placed on KEGG's reference pathway by orthology. The organism may not use every step.

Reactions
Propenoyl-CoA <=> 3-Hydroxypropionyl-CoA. 3-Hydroxypropionyl-CoA <=> Propenoyl-CoA + H2O (R03045, EC 4.2.1.17). Catalysed by enoyl-CoA hydratase: echA8 (UDA_1070c), echA14 (UDA_2486), echA12 (UDA_1472), echA17 (UDA_3039c); 3-hydroxyacyl-CoA dehydrogenase / enoyl-CoA hydratase / 3-hydroxybutyryl-CoA epimerase: fadB (UDA_0860).
3-Oxopropanoate => Acetyl-CoA. 3-Oxopropanoate + CoA + NAD+ <=> Acetyl-CoA + CO2 + NADH + H+ (R00705, EC 1.2.1.18, 1.2.1.27). Catalysed by malonate-semialdehyde dehydrogenase (acetylating) / methylmalonate-semialdehyde dehydrogenase: mmsA (UDA_0753c).
3-Oxopropanoate => Acetyl-CoA. 3-Oxopropanoate + CoA + NADP+ <=> Acetyl-CoA + CO2 + NADPH + H+ (R00706, EC 1.2.1.18). Catalysed by malonate-semialdehyde dehydrogenase (acetylating) / methylmalonate-semialdehyde dehydrogenase: mmsA.
beta-Alanine <=> 3-Oxopropanoate. beta-Alanine + 2-Oxoglutarate <=> 3-Oxopropanoate + L-Glutamate (R00908, EC 2.6.1.19). Catalysed by 4-aminobutyrate aminotransferase / (S)-3-amino-2-methylpropionate transaminase / 5-aminovalerate transaminase: gabT (UDA_2589).
beta-Alanine => Pantothenate. ATP + (R)-Pantoate + beta-Alanine <=> AMP + Diphosphate + Pantothenate (R02473, EC 6.3.2.1). Catalysed by pantoate--beta-alanine ligase: panC (UDA_3602c).
L-Aspartate => beta-Alanine. L-Aspartate <=> beta-Alanine + CO2 (R00489, EC 4.1.1.11, 4.1.1.15). Catalysed by aspartate 1-decarboxylase: panD (UDA_3601c); glutamate decarboxylase: gadB (UDA_3432c).
3-Aminopropanal => beta-Alanine. 3-Aminopropanal + NAD+ + H2O <=> beta-Alanine + NADH + H+ (R00904, EC 1.2.1.3). Catalysed by aldehyde dehydrogenase (NAD+): UDA_0147, UDA_0223c, aldA (UDA_0768).
4-Aminobutyraldehyde => 4-Aminobutanoate. 4-Aminobutyraldehyde + NAD+ + H2O <=> 4-Aminobutanoate + NADH + H+ (R02549, EC 1.2.1.3). Catalysed by aldehyde dehydrogenase (NAD+): UDA_0147, UDA_0223c, aldA.

The pathway described above: beta-Alanine metabolism - Mycobacterium tuberculosis UT205
KEGG pathway mtd00410
Class: Metabolism > Metabolism of other amino acids
